Alanine, aspartate and glutamate metabolism in Odoribacter laneus (metagenomic species pangenome msp_0216)
Subsystem of Gut microbiome atlas model msp_0216, a genome-scale metabolic model of Odoribacter laneus (metagenomic species pangenome msp_0216). It holds 21 reactions.
The model file names no subsystems; reactions are grouped by the subsystem or pathway that their identifiers have in BiGG, VMH, KEGG or MetaCyc, so a group may be only a fragment of its pathway.

1. 2-Oxoglutaramate amidohydrolase (rxn00200), EC 3.5.1.3
   H2O + 2-Oxoglutaramate -> NH3 + 2-Oxoglutarate  (cytosol)

2. L-Glutamate:NADP+ oxidoreductase (transaminating) (rxn00085), EC 1.4.1.13
   NADPH + 2-Oxoglutarate + L-Glutamine + H+ -> NADP + 2 L-Glutamate  (cytosol)

3. L-Glutamate:ammonia ligase (ADP-forming) (rxn00187), EC 6.3.1.2
   ATP + NH3 + L-Glutamate -> ADP + Phosphate + L-Glutamine + H+  (cytosol)

4. L-Glutamine amidohydrolase (rxn00189), EC 3.5.1.2, 3.5.1.38, 6.3.5.5
   H2O + L-Glutamine -> NH3 + L-Glutamate  (cytosol)

5. L-Glutamate 1-carboxy-lyase (rxn00194), EC 4.1.1.15, 4.1.1.19
   L-Glutamate + H+ -> CO2 + GABA  (cytosol)

6. L-Aspartate:2-oxoglutarate aminotransferase (rxn00260), EC 2.6.1.1
   2-Oxoglutarate + L-Aspartate <-> L-Glutamate + Oxaloacetate  (cytosol)

7. L-1-Pyrroline-5-carboxylate:NAD+ oxidoreductase (rxn00503), EC 1.5.1.12
   NADH + L-Glutamate + H+ -> 2 H2O + NAD + 1-Pyrroline-5-carboxylate  (cytosol)

8. L-1-Pyrroline-5-carboxylate:NAD+ oxidoreductase (rxn00504), EC 1.5.1.12
   NADPH + L-Glutamate + H+ -> 2 H2O + NADP + 1-Pyrroline-5-carboxylate  (cytosol)

9. L-Glutamine:D-fructose-6-phosphate aminotransferase (hexose (rxn00555), EC 2.6.1.16
   L-Glutamine + D-fructose-6-phosphate -> L-Glutamate + D-Glucosamine phosphate  (cytosol)

10. L-Glutamate:NADP+ oxidoreductase (deaminating) (rxn00184), EC 1.4.1.3, 1.4.1.4
   NADPH + NH3 + 2-Oxoglutarate + H+ -> H2O + NADP + L-Glutamate  (cytosol)

11. 2-Oxosuccinamate amidohydrolase (rxn00254), EC 3.5.1.3
   H2O + 2-Oxosuccinamate -> NH3 + Oxaloacetate  (cytosol)

12. Succinate-semialdehyde:NAD+ oxidoreductase (rxn00508), EC 1.2.1.16, 1.2.1.24
   H2O + NAD + 4-Oxobutanoate -> NADH + Succinate + 2 H+  (cytosol)

13. Succinate-semialdehyde:NADP+ oxidoreductase (rxn00509), EC 1.2.1.16
   H2O + NADP + 4-Oxobutanoate -> NADPH + Succinate + 2 H+  (cytosol)

14. L-Aspartic acid:oxygen oxidoreductase (deaminating) (rxn00262), EC 1.4.3.2, 1.4.3.16
   H2O + O2 + L-Aspartate -> NH3 + H2O2 + Oxaloacetate  (cytosol)

15. L-Alanine:glyoxylate aminotransferase (rxn00272), EC 2.6.1.44
   L-Alanine + Glyoxalate <-> Pyruvate + Glycine  (cytosol)

16. L-Alanine:NAD+ oxidoreductase (deaminating) (rxn00278), EC 1.4.1.1
   NADH + NH3 + Pyruvate + H+ -> H2O + NAD + L-Alanine  (cytosol)

17. L-Aspartate:ammonia ligase (AMP-forming) (rxn00340), EC 6.3.1.1
   ATP + NH3 + L-Aspartate -> PPi + AMP + L-Asparagine  (cytosol)

18. L-Asparagine amidohydrolase (rxn00342), EC 3.5.1.1, 3.5.1.38
   H2O + L-Asparagine -> NH3 + L-Aspartate  (cytosol)

19. L-Aspartate ammonia-lyase (rxn00347), EC 3.5.1.38, 4.3.1.1
   L-Aspartate -> NH3 + Fumarate  (cytosol)

20. L-Citrulline:L-aspartate ligase (AMP-forming) (rxn01434), EC 6.3.4.5
   ATP + L-Aspartate + Citrulline <-> PPi + AMP + L-Argininosuccinate  (cytosol)

21. N-(L-Argininosuccinate) arginie-lyase (rxn00802), EC 4.3.2.1
   L-Argininosuccinate -> L-Arginine + Fumarate  (cytosol)